Terpenoid backbone biosynthesis in an organism or community that the file does not name
Subsystem of ModelinRefCondition_pre4 (SystemsBioinformatics/cbmpy), a genome-scale metabolic model of an organism or community that the file does not name. It holds 3 reactions.
The model file names no subsystems; reactions are grouped by the subsystem or pathway that their identifiers have in BiGG, VMH, KEGG or MetaCyc, so a group may be only a fragment of its pathway.

reaction | equation | compartment | EC | gene rule | PMID
MECDPDH_syn: 2C-methyl-D-erythritol 2,4 cyclodiphosphate dehydratase | NADPH + 2-C-methyl-D-erythritol 2,4-cyclodiphosphate → H2O + NADP+ + 1-hydroxy-2-methyl-2-(E)-butenyl 4-diphosphate | cytosol | - | - | -
IPDPS_syn: 1-hydroxy-2-methyl-2-(E)-butenyl 4-diphosphate reductase (ipdp) | H+ + NADPH + 1-hydroxy-2-methyl-2-(E)-butenyl 4-diphosphate → H2O + NADP+ + Isopentenyl diphosphate | cytosol | 1.17.1.2 | - | -
DMPPS_syn: 1-hydroxy-2-methyl-2-(E)-butenyl 4-diphosphate reductase (dmpp) | H+ + NADPH + 1-hydroxy-2-methyl-2-(E)-butenyl 4-diphosphate → H2O + NADP+ + Dimethylallyl diphosphate | cytosol | 1.17.1.2 | - | -